One subsystem of BTH_with_gprs.xml~ (wbryant/incognito), a genome-scale metabolic model of Bacteroides thetaiotaomicron VPI-5482: 3 reactions and 2 genes.
The model file names no subsystems; reactions are grouped by the subsystem or pathway that their identifiers have in BiGG, VMH, KEGG or MetaCyc, so a group may be only a fragment of its pathway.

1. myo-Inositol-1-phosphate synthase, EC 5.5.1.4
   D-Glucose 6-phosphate → 1D-myo-Inositol 1-phosphate  (cytoplasm)
   Genes: BT_1526

2. myo-inositol 3-phosphatase, EC 3.1.3.25
   H2O + 1D-myo-Inositol 3-phosphate → phosphate + myo-Inositol  (cytoplasm)
   Genes: BT_2801

3. myo-inositol 4-phosphatase, EC 3.1.3.25
   H2O + 1D-myo-Inositol 4-phosphate → phosphate + myo-Inositol  (cytoplasm)
   Genes: BT_2801

Subsystem: Inositol phosphate metabolism